2-Acyl-sn-glycero-3-phosphoglycerol (N-C14:1) metabolism (SMP0680191)

Organism: Prevotella ruminicola 23
Category: Metabolite Pathway / Metabolic
Propagated by homology from SMP0653534

Description:
The metabolism of 1-Acyl-sn-glycero-3-phosphoethanolamine compounds represents a tightly coordinated sequence of biosynthetic and degradative processes that connect lipid metabolism with central carbon pathways such as glycolysis. The pathway typically begins with the formation of glycerol 3-phosphate, generated through the NADPH-dependent reduction of dihydroxyacetone phosphate (DHAP) by glycerol-3-phosphate dehydrogenase, linking the lipid pathway to glycolytic intermediates. This glycerol 3-phosphate then serves as a foundational scaffold for phospholipid biosynthesis. In the first acylation step, glycerol-3-phosphate acyltransferase transfers an acyl group from a corresponding acyl-CoA (such as lauroyl-, myristoyl-, or palmitoyl-CoA) to the sn-1 position, producing a lysophosphatidic acid (LysoPA) species. A second acyl chain, typically unsaturated, is added at the sn-2 position by 1-acylglycerol-3-phosphate O-acyltransferase, forming a fully acylated phosphatidic acid (PA). This PA is then activated by CDP-diglyceride synthetase using cytidine triphosphate (CTP) to yield CDP-diacylglycerol (CDP-DG), a key intermediate in the biosynthesis of phospholipids. Through the action of phosphatidylserine synthase, L-serine is incorporated to form phosphatidylserine (PS), which is subsequently decarboxylated by phosphatidylserine decarboxylase to produce phosphatidylethanolamine (PE). This PE can then undergo N-acylation of its ethanolamine headgroup, catalyzed by phospholipase A1, which transfers an additional acyl group (often saturated) from an acyl-CoA to form 1-Acyl-sn-glycero-3-phosphoethanolamine (N-acyl-PE). At this point, the N-acyl-PE molecule may function as a membrane-associated signaling or structural lipid. However, it can also be routed back into central metabolism. Glycerophosphoryl diester phosphodiesterase hydrolyzes the compound to yield 1-acyl-sn-glycerol 3-phosphate, ethanolamine, and a proton. The liberated ethanolamine is further catabolized by ethanolamine ammonia-lyase, which converts it into acetaldehyde and ammonia. Acetaldehyde is then oxidized by acetaldehyde dehydrogenase in the presence of NAD⁺ and Coenzyme A to form acetyl-CoA, a core metabolic intermediate that feeds directly into the TCA cycle or glycolysis via the acetyl-CoA.